One subsystem of lane122s000721_shovill (franciscozorrilla/soil_auxo), a genome-scale metabolic model of an organism or community that the file does not name: 8 reactions and 1 gene.
The model file names no subsystems; reactions are grouped by the subsystem or pathway that their identifiers have in BiGG, VMH, KEGG or MetaCyc, so a group may be only a fragment of its pathway.

1. Aminopeptidase
   Gly asn L + H2O <=> L-Asparagine + Glycine  (cytosol)

2. Aminopeptidase
   Gly asp L + H2O <=> L-Aspartate + Glycine  (cytosol)

3. Aminopeptidase
   Ala L asp L + H2O <=> L-Alanine + L-Aspartate  (cytosol)

4. L-alanine dehydrogenase, EC 1.4.1.1
   L-Alanine + H2O + NAD+ => H+ + NADH + Ammonium + Pyruvate  (cytosol)
   Genes: contig00037_2
   Rhea 18405, 18406; KEGG R00396; MetaNetX MNXR95687

5. Aminopeptidase
   H2O + H+ + Met L ala L C8H16N2O3S <=> L-Alanine + L-Methionine  (cytosol)

6. Aminopeptidase
   Ala L glu L + H2O <=> L-Alanine + L-Glutamate  (cytosol)

7. Aminopeptidase
   Gly glu L + H2O <=> L-Glutamate + Glycine  (cytosol)

8. Aminopeptidase
   Gly pro L C7H12N2O3 + H2O => Glycine + H+ + L-Proline  (cytosol)

Subsystem: Amino Acid Metabolism